peptidoglycan recycling II in Flagellimonas algicola
Subsystem of Allomuricauda_algicola (AuReMe/HoloInteract), a genome-scale metabolic model of Flagellimonas algicola. It holds 3 reactions and 6 genes.

- GlcNAc-1,6-anhMurNAc-L-Ala-γ-D-Glu-DAP-D-Ala + H2O → N-acetyl-β-D-glucosamine-1,6-anhydro-N-acetyl-β-D-muramate + L-alanyl-γ-D-glutamyl-meso-2,6-diaminopimeloyl-D-alanine in the cytosol. N-acetylmuramoyl-L-alanine amidase, encoded by (FGG15_RS15225) or (FGG15_RS01145) or (FGG15_RS08045) or (FGG15_RS15220).
- N-acetyl-β-D-glucosamine-1,6-anhydro-N-acetyl-β-D-muramate + H2O → N-acetyl-β-D-glucosamine + 1,6-anhydro-N-acetyl-β-muramate in the cytosol. beta-N-acetylhexosaminidase, encoded by FGG15_RS08805.
- ATP + 1,6-anhydro-N-acetyl-β-muramate + H2O → N-acetyl-D-muramate 6-phosphate + ADP + H+ in the cytosol. anhydro-N-acetylmuramic acid kinase, encoded by FGG15_RS05870.